De Novo Triacylglycerol Biosynthesis TG(22:5(4Z,7Z,10Z,13Z,16Z)/22:5(4Z,7Z,10Z,13Z,16Z)/24:1(15Z)) (SMP0077120, PW078136)

Organism: Bos taurus
Category: Metabolic

Summary:
A triglyceride (TG, triacylglycerol, TAG, or triacylglyceride) is an ester derived from glycerol and three fatty acids. Triglycerides are the main constituents of body fat in humans and other animals, as well as vegetable fat. They are also present in the blood to enable the bidirectional transference of adipose fat and blood glucose from the liver, and are a major component of human skin oils (Wikipedia). De novo biosynthesis of triglycerides is also known as the phosphatidic acid pathway, and it is mainly associated with the liver and adipose tissue. All membrane-localized enzymes are coloured dark green in the image. First, dihydroxyacetone phosphate (or glycerone phosphate) from glycolysis is used by the cytosolic enzyme glycerol-3-phosphate dehydrogenase [NAD(+)] to synthesize sn-glycerol 3-phosphate. Second, the mitochondrial outer membrane enzyme glycerol-3-phosphate acyltransferase esterifies an acyl-group to the sn-1 position of sn-glycerol 3-phosphate to form 1-acyl-sn-glycerol 3-phosphate (lysophosphatidic acid or LPA). The next three steps are localized to the endoplasmic reticulum membrane. The enzyme 1-acyl-sn-glycerol-3-phosphate acyltransferase converts LPA into phosphatidic acid (1,2-diacyl-sn-glycerol 3-phosphate) by esterifying an acyl-group to the sn-2 position of the glycerol backbone. Next, magnesium-dependent phosphatidate phosphatase catalyzes the conversion of phosphatidic acid into diacylglycerol. Last, the enzyme diacylglycerol O-acyltransferase synthesizes triacylglycerol from diacylglycerol and a fatty acyl-CoA.

Steps:
1. NADH + Dihydroxyacetone phosphate + Hydrogen Ion => NAD + Glycerol 3-phosphate; enzyme: Glycerol-3-phosphate dehydrogenase [NAD(+)], cytoplasmic (GPD1)
2. Osbondoyl-CoA + Glycerol 3-phosphate => Coenzyme A + LPA(22:5(4Z,7Z,10Z,13Z,16Z)/0:0); enzyme: Dihydroxyacetone phosphate acyltransferase (GNPAT)
3. Transport: LPA(22:5(4Z,7Z,10Z,13Z,16Z)/0:0) [Mitochondrial Outer Membrane] => LPA(22:5(4Z,7Z,10Z,13Z,16Z)/0:0) [Endoplasmic Reticulum Membrane]
4. Osbondoyl-CoA + LPA(22:5(4Z,7Z,10Z,13Z,16Z)/0:0) => Coenzyme A + PA(22:5(4Z,7Z,10Z,13Z,16Z)/22:5(4Z,7Z,10Z,13Z,16Z)); enzyme: 1-acyl-sn-glycerol-3-phosphate acyltransferase alpha (AGPAT1)
5. Water + PA(22:5(4Z,7Z,10Z,13Z,16Z)/22:5(4Z,7Z,10Z,13Z,16Z)) => Phosphate + DG(22:5(4Z,7Z,10Z,13Z,16Z)/22:5(4Z,7Z,10Z,13Z,16Z)/0:0); enzyme: Lipin 1 (LPIN1)
6. Nervonoyl-CoA + DG(22:5(4Z,7Z,10Z,13Z,16Z)/22:5(4Z,7Z,10Z,13Z,16Z)/0:0) => Coenzyme A + TG(22:5(4Z,7Z,10Z,13Z,16Z)/22:5(4Z,7Z,10Z,13Z,16Z)/24:1(15Z)); enzyme: Diacylglycerol O-acyltransferase 1 (DGAT1)

Linked pathways:
Glycolysis via Dihydroxyacetone phosphate

Proteins:
Glycerol-3-phosphate dehydrogenase [NAD(+)], cytoplasmic (GPD1, Q5EA88); Dihydroxyacetone phosphate acyltransferase (GNPAT, A4IF87); Lipin 1 (LPIN1, E1BPE8); Diacylglycerol O-acyltransferase 1 (DGAT1, Q8MK44); 1-acyl-sn-glycerol-3-phosphate acyltransferase alpha (AGPAT1, Q95JH2)

Metabolites:
Coenzyme A; DG(22:5(4Z,7Z,10Z,13Z,16Z)/22:5(4Z,7Z,10Z,13Z,16Z)/0:0); Dihydroxyacetone phosphate; Glycerol 3-phosphate; Hydrogen Ion; LPA(22:5(4Z,7Z,10Z,13Z,16Z)/0:0); NAD; NADH; Nervonoyl-CoA; Osbondoyl-CoA; PA(22:5(4Z,7Z,10Z,13Z,16Z)/22:5(4Z,7Z,10Z,13Z,16Z)); Phosphate; TG(22:5(4Z,7Z,10Z,13Z,16Z)/22:5(4Z,7Z,10Z,13Z,16Z)/24:1(15Z)); Water